Mycoplasma_pulmonis_UAB_CTIP_SEED_model (yw595/SEED): Pyruvate metabolism II: acetyl-CoA, acetogenesis from pyruvate
Organism: Mycoplasmopsis pulmonis UAB CTIP
3 reactions and 3 genes.
The model file names no subsystems; reactions are grouped by the subsystem or pathway that their identifiers have in BiGG, VMH, KEGG or MetaCyc, so a group may be only a fragment of its pathway.

- Acetyl-CoA + Dihydrolipoamide <=> CoA + S-Acetyldihydrolipoamide in the cytosol. acetyl-CoA:enzyme N6-(dihydrolipoyl)lysine S-acetyltransferase (EC 2.3.1.12), encoded by peg.762.
- Lipoamide + 2-Hydroxyethyl-ThPP <=> TPP + S-Acetyldihydrolipoamide in the cytosol. 2-(alpha-Hydroxyethyl)thiamine diphosphate:lipoamide (EC 1.2.4.1), encoded by peg.763 and peg.764.
- Pyruvate + TPP + H+ => CO2 + 2-Hydroxyethyl-ThPP in the cytosol. pyruvate:thiamin diphosphate acetaldehydetransferase (EC 1.2.4.1), encoded by peg.763 and peg.764.